KBase model GCF_001676765.1: Valine, leucine and isoleucine biosynthesis
Organism: Mesorhizobium loti NZP2037
9 reactions and 9 genes.
The model file names no subsystems; reactions are grouped by the subsystem or pathway that their identifiers have in BiGG, VMH, KEGG or MetaCyc, so a group may be only a fragment of its pathway.

1. (S)-2-Aceto-2-hydroxybutanoate:NADP+ oxidoreductase (isomerizing), EC 1.1.1.86, 5.4.99.3
   2-Aceto-2-hydroxybutanoate <=> (R)-3-Hydroxy-3-methyl-2-oxopentanoate  (cytosol)
   Genes: A9174_RS19020
   KEGG R05069

2. (R)-2,3-Dihydroxy-3-methylpentanoate:NADP+ oxidoreductase (isomerizing), EC 1.1.1.86
   NADP + 2,3-Dihydroxy-3-methylvalerate <=> NADPH + H+ + (R)-3-Hydroxy-3-methyl-2-oxopentanoate  (cytosol)
   Genes: A9174_RS19020
   KEGG R05068

3. L-Valine:pyruvate aminotransferase, EC 2.6.1.66
   Pyruvate + L-Valine <=> L-Alanine + 3-Methyl-2-oxobutanoate  (cytosol)
   Genes: A9174_RS23960
   KEGG R01215

4. acetyl-CoA:3-methyl-2-oxobutanoate C-acetyltransferase (thioester-hydrolysing, carboxymethyl-forming), EC 2.3.3.13, 4.1.3.12
   H2O + Acetyl-CoA + 3-Methyl-2-oxobutanoate => CoA + H+ + 2-Isopropylmalate  (cytosol)
   Genes: A9174_RS11095
   KEGG R01213

5. 2-Isopropylmalate hydro-lyase, EC 4.2.1.33
   2-Isopropylmalate <=> H2O + 2-Isopropylmaleate  (cytosol)
   Genes: A9174_RS04665 or A9174_RS05135 or (A9174_RS05135 and A9174_RS04665)
   KEGG R03968

6. 3-Isopropylmalate hydro-lyase, EC 4.2.1.33
   3-Isopropylmalate <=> H2O + 2-Isopropylmaleate  (cytosol)
   Genes: A9174_RS04665 or A9174_RS05135 or (A9174_RS05135 and A9174_RS04665)
   KEGG R04001

7. 3-Isopropylmalate:NAD+ oxidoreductase, EC 1.1.1.85
   NAD + 3-Isopropylmalate <=> NADH + H+ + 2-isopropyl-3-oxosuccinate  (cytosol)
   Genes: A9174_RS04685
   KEGG R04426

8. (R)-2,3-Dihydroxy-3-methylpentanoate hydro-lyase, EC 4.2.1.9
   2,3-Dihydroxy-3-methylvalerate => H2O + 3MOP  (cytosol)
   Genes: A9174_RS33715 and A9174_RS00830 and A9174_RS20750
   KEGG R05070

9. (R)-2,3-Dihydroxy-3-methylbutanoate:NADP+ oxidoreductase (isomerizing), EC 1.1.1.86
   NADP + 2,3-Dihydroxy-isovalerate <=> NADPH + H+ + 2-Oxo-3-hydroxyisovalerate  (cytosol)
   Genes: A9174_RS19020
   KEGG R04440

Genes: A9174_RS11095, A9174_RS19020, A9174_RS23960, A9174_RS04665, A9174_RS05135, A9174_RS04685, A9174_RS33715, A9174_RS00830, A9174_RS20750